One subsystem of Model Exported from COBRA Toolbox (emilpaulitz/PCM), a genome-scale metabolic model of an organism or community that the file does not name: 4 reactions and 4 genes.

1. (S)-4-Amino-5-oxopentanoate 4,5-aminomutase, EC 5.4.3.8
   S-4-Amino-5-oxopentanoate => 5-Aminolevulinate  (chloroplast)
   Genes: LOC102593524 or lcl_NW_006239217.1_prot_XP_006359299.1_26663

2. porphobilinogen synthase, EC 4.2.1.24
   2 5-Aminolevulinate => 2 H2O, water + H+, proton + Porphobilinogen  (chloroplast)
   Genes: LOC102604643

3. uroporphyrinogen I synthetase d0, EC 2.5.1.61
   H2O, water + 4 Porphobilinogen => 4 Ammonia + Hydroxymethylbilane  (chloroplast)
   Genes: LOC102580720

4. URO-synthase_d0, EC 4.2.1.75
   Hydroxymethylbilane <=> H2O, water + Uroporphyrinogen_III  (chloroplast)

Genes: LOC102593524, lcl_NW_006239217.1_prot_XP_006359299.1_26663, LOC102604643, LOC102580720

Subsystem: MetaCyc:tetrapyrrole biosynthesis I (from glutamate)